A KEGG organism pathway
Organism: Shewanella sp. WE21 (Prokaryotes > Bacteria > other Gammaproteobacteria > Shewanella)
Genes are placed on KEGG's reference pathway by orthology. The organism may not use every step.

[Reactions]
- L-Methionine => S-Adenosyl-L-methionine. Orthophosphate + Diphosphate + S-Adenosyl-L-methionine <=> ATP + L-Methionine + H2O (R00177, EC 2.5.1.6). Catalysed by S-adenosylmethionine synthetase: CKQ84_03355, CKQ84_10595.
- 3-Dehydroshikimate => 3,5-Dehydroshikimate. 3-Dehydroshikimate + NADP+ <=> 3,5-Dehydroshikimate + NADPH + H+ (R12885, EC 1.1.1.25). Catalysed by shikimate dehydrogenase: CKQ84_07920.

The pathway described above: Biosynthesis of various plant secondary metabolites - Shewanella sp. WE21
KEGG pathway shew00999
Class: Metabolism > Biosynthesis of other secondary metabolites
